# Peptidoglycan biosynthesis - Picosynechococcus sp. PCC 7003
KEGG pathway syl00550
Organism: Picosynechococcus sp. PCC 7003 (Prokaryotes > Bacteria > Cyanobacteriota > Picosynechococcus)
Derived from the reference map by orthology, which does not show that the pathway is active here.
Class: Metabolism > Glycan biosynthesis and metabolism

Peptidoglycan is a macromolecule made of long aminosugar strands cross-linked by short peptides. It forms the cell wall in bacteria surrounding the cytoplasmic membrane. The glycan strands are typically comprised of repeating N-acetylglucosamine (GlcNAc) and N-acetylmuramic acid (MurNAc) disaccharides. Each MurNAc is linked to a peptide of three to five amino acid residues. Disaccharide subunits are first assembled on the cytoplasmic side of the bacterial membrane on a polyisoprenoid anchor (lipid I and II). Polymerization of disaccharide subunits by transglycosylases and cross-linking of glycan strands by transpeptidases occur on the other side of the membrane. Bacterial cell wall biosynthesis inhibitors form a major class of antibiotics.

Reactions
* UDP-N-acetyl-alpha-D-glucosamine => UDP-N-acetyl-3-(1-carboxyvinyl)-D-glucosamine. Phosphoenolpyruvate + UDP-N-acetyl-alpha-D-glucosamine <=> UDP-N-acetyl-3-(1-carboxyvinyl)-D-glucosamine + Orthophosphate (R00660, EC 2.5.1.7). Catalysed by UDP-N-acetylglucosamine 1-carboxyvinyltransferase: AWQ21_05620.
* UDP-N-acetyl-3-(1-carboxyvinyl)-D-glucosamine => UDP-N-acetylmuramate. UDP-N-acetylmuramate + NAD+ <=> UDP-N-acetyl-3-(1-carboxyvinyl)-D-glucosamine + NADH + H+ (R03191, EC 1.3.1.98). Catalysed by UDP-N-acetylmuramate dehydrogenase: AWQ21_00525.
* UDP-N-acetylmuramate => UDP-N-acetylmuramoyl-L-alanine. ATP + UDP-N-acetylmuramate + L-Alanine <=> ADP + Orthophosphate + UDP-N-acetylmuramoyl-L-alanine (R03193, EC 6.3.2.8). Catalysed by UDP-N-acetylmuramate--alanine ligase: AWQ21_00530.
* UDP-N-acetylmuramoyl-L-alanine => UDP-N-acetylmuramoyl-L-alanyl-D-glutamate. ATP + UDP-N-acetylmuramoyl-L-alanine + D-Glutamate <=> ADP + Orthophosphate + UDP-N-acetylmuramoyl-L-alanyl-D-glutamate (R02783, EC 6.3.2.9). Catalysed by UDP-N-acetylmuramoylalanine--D-glutamate ligase: AWQ21_05390.
* UDP-N-acetylmuramoyl-L-alanyl-gamma-D-glutamyl-L-lysine + D-Alanyl-D-alanine => UDPMurNAc(oyl-L-Ala-D-gamma-Glu-L-Lys-D-Ala-D-Ala). ATP + UDP-N-acetylmuramoyl-L-alanyl-gamma-D-glutamyl-L-lysine + D-Alanyl-D-alanine <=> ADP + Orthophosphate + UDPMurNAc(oyl-L-Ala-D-gamma-Glu-L-Lys-D-Ala-D-Ala) (R04573, EC 6.3.2.10). Catalysed by UDP-N-acetylmuramoyl-tripeptide--D-alanyl-D-alanine ligase: AWQ21_13805.
* UDPMurNAc(oyl-L-Ala-D-gamma-Glu-L-Lys-D-Ala-D-Ala) + di-trans,poly-cis-Undecaprenyl phosphate => MurAc(oyl-L-Ala-D-gamma-Glu-L-Lys-D-Ala-D-Ala)-diphospho-undecaprenol. UDPMurNAc(oyl-L-Ala-D-gamma-Glu-L-Lys-D-Ala-D-Ala) + di-trans,poly-cis-Undecaprenyl phosphate <=> UMP + MurAc(oyl-L-Ala-D-gamma-Glu-L-Lys-D-Ala-D-Ala)-diphospho-undecaprenol (R05629, EC 2.7.8.13). Catalysed by phospho-N-acetylmuramoyl-pentapeptide-transferase: AWQ21_07815.
* MurAc(oyl-L-Ala-D-gamma-Glu-L-Lys-D-Ala-D-Ala)-diphospho-undecaprenol => Undecaprenyl-diphospho-N-acetylmuramoyl-(N-acetylglucosamine)-L-alanyl-gamma-D-glutamyl-L-lysyl-D-alanyl-D-alanine. MurAc(oyl-L-Ala-D-gamma-Glu-L-Lys-D-Ala-D-Ala)-diphospho-undecaprenol + UDP-N-acetyl-alpha-D-glucosamine <=> Undecaprenyl-diphospho-N-acetylmuramoyl-(N-acetylglucosamine)-L-alanyl-gamma-D-glutamyl-L-lysyl-D-alanyl-D-alanine + UDP (R05662, EC 2.4.1.227). Catalysed by UDP-N-acetylglucosamine--N-acetylmuramyl-(pentapeptide) pyrophosphoryl-undecaprenol N-acetylglucosamine transferase: AWQ21_11600.
* Undecaprenyl-diphospho-N-acetylmuramoyl-(N-acetylglucosamine)-L-alanyl-gamma-D-glutamyl-L-lysyl-D-alanyl-D-alanine => Undecaprenyl-diphospho-N-acetylmuramoyl-(N-acetylglucosamine)-L-alanyl-D-isoglutaminyl-L-lysyl-D-alanyl-D-alanine. ATP + Undecaprenyl-diphospho-N-acetylmuramoyl-(N-acetylglucosamine)-L-alanyl-gamma-D-glutamyl-L-lysyl-D-alanyl-D-alanine + Ammonia <=> ADP + Orthophosphate + Undecaprenyl-diphospho-N-acetylmuramoyl-(N-acetylglucosamine)-L-alanyl-D-isoglutaminyl-L-lysyl-D-alanyl-D-alanine (R05030, EC 6.3.5.13). Catalysed by lipid II isoglutaminyl synthase (glutamine-hydrolysing): AWQ21_12895; lipid II isoglutaminyl synthase (glutamine-hydrolysing): AWQ21_05255.
* UDP-N-acetylmuramoyl-L-alanyl-D-glutamate => UDP-N-acetylmuramoyl-L-alanyl-gamma-D-glutamyl-meso-2,6-diaminopimelate. ATP + UDP-N-acetylmuramoyl-L-alanyl-D-glutamate + meso-2,6-Diaminoheptanedioate <=> ADP + Orthophosphate + UDP-N-acetylmuramoyl-L-alanyl-gamma-D-glutamyl-meso-2,6-diaminopimelate (R02788, EC 6.3.2.13). Catalysed by UDP-N-acetylmuramoyl-L-alanyl-D-glutamate--2,6-diaminopimelate ligase: AWQ21_00605.
* UDP-N-acetylmuramoyl-L-alanyl-gamma-D-glutamyl-meso-2,6-diaminopimelate + D-Alanyl-D-alanine => UDP-N-acetylmuramoyl-L-alanyl-D-glutamyl-6-carboxy-L-lysyl-D-alanyl-D-alanine. ATP + UDP-N-acetylmuramoyl-L-alanyl-gamma-D-glutamyl-meso-2,6-diaminopimelate + D-Alanyl-D-alanine <=> ADP + Orthophosphate + UDP-N-acetylmuramoyl-L-alanyl-D-glutamyl-6-carboxy-L-lysyl-D-alanyl-D-alanine (R04617, EC 6.3.2.10). Catalysed by UDP-N-acetylmuramoyl-tripeptide--D-alanyl-D-alanine ligase: AWQ21_13805.
* UDP-N-acetylmuramoyl-L-alanyl-D-glutamyl-6-carboxy-L-lysyl-D-alanyl-D-alanine + di-trans,poly-cis-Undecaprenyl phosphate => Undecaprenyl-diphospho-N-acetylmuramoyl-L-alanyl-D-glutamyl-meso-2,6-diaminopimeloyl-D-alanyl-D-alanine. UDP-N-acetylmuramoyl-L-alanyl-D-glutamyl-6-carboxy-L-lysyl-D-alanyl-D-alanine + di-trans,poly-cis-Undecaprenyl phosphate <=> UMP + Undecaprenyl-diphospho-N-acetylmuramoyl-L-alanyl-D-glutamyl-meso-2,6-diaminopimeloyl-D-alanyl-D-alanine (R05630, EC 2.7.8.13). Catalysed by phospho-N-acetylmuramoyl-pentapeptide-transferase: AWQ21_07815.
* Undecaprenyl-diphospho-N-acetylmuramoyl-L-alanyl-D-glutamyl-meso-2,6-diaminopimeloyl-D-alanyl-D-alanine => Undecaprenyl-diphospho-N-acetylmuramoyl-(N-acetylglucosamine)-L-alanyl-D-glutamyl-meso-2,6-diaminopimeloyl-D-alanyl-D-alanine. Undecaprenyl-diphospho-N-acetylmuramoyl-L-alanyl-D-glutamyl-meso-2,6-diaminopimeloyl-D-alanyl-D-alanine + UDP-N-acetyl-alpha-D-glucosamine <=> Undecaprenyl-diphospho-N-acetylmuramoyl-(N-acetylglucosamine)-L-alanyl-D-glutamyl-meso-2,6-diaminopimeloyl-D-alanyl-D-alanine + UDP (R05032, EC 2.4.1.227). Catalysed by UDP-N-acetylglucosamine--N-acetylmuramyl-(pentapeptide) pyrophosphoryl-undecaprenol N-acetylglucosamine transferase: AWQ21_11600.
* UDP-N-acetyl-3-(1-carboxyvinyl)-D-glucosamine => UDP-N-acetylmuramate. UDP-N-acetylmuramate + NADP+ <=> UDP-N-acetyl-3-(1-carboxyvinyl)-D-glucosamine + NADPH + H+ (R03192, EC 1.3.1.98). Catalysed by UDP-N-acetylmuramate dehydrogenase: AWQ21_00525.
* D-Alanine <=> D-Alanyl-D-alanine. ATP + 2 D-Alanine <=> ADP + Orthophosphate + D-Alanyl-D-alanine (R01150, EC 6.3.2.4). Catalysed by D-alanine-D-alanine ligase: AWQ21_03315, AWQ21_08330.
* trans,trans-Farnesyl diphosphate => di-trans,poly-cis-Undecaprenyl diphosphate. trans,trans-Farnesyl diphosphate + 8 Isopentenyl diphosphate <=> di-trans,poly-cis-Undecaprenyl diphosphate + 8 Diphosphate (R06447, EC 2.5.1.31). Catalysed by undecaprenyl diphosphate synthase: AWQ21_00495.
* di-trans,poly-cis-Undecaprenyl diphosphate => di-trans,poly-cis-Undecaprenyl phosphate. di-trans,poly-cis-Undecaprenyl diphosphate + H2O <=> di-trans,poly-cis-Undecaprenyl phosphate + Orthophosphate (R05627, EC 3.6.1.27). Catalysed by undecaprenyl-diphosphatase: AWQ21_01305.

Other genes on the map
* AWQ21_00690: penicillin-binding protein [K05366; EC 2.4.99.28, 3.4.16.4]
* AWQ21_01960: penicillin-binding protein [K05366; EC 2.4.99.28, 3.4.16.4]
* AWQ21_08940: penicillin-binding protein [K05366; EC 2.4.99.28, 3.4.16.4]
* AWQ21_01745: penicillin-binding protein 1C [K05367; EC 2.4.99.28]
* AWQ21_06580: cell division protein FtsW [K03588; EC 2.4.99.28]
* AWQ21_11115: rod shape-determining protein RodA [K05837; EC 2.4.99.28]
* AWQ21_07820: penicillin-binding protein 2 [K05515; EC 3.4.16.4]
* AWQ21_13040: penicillin-binding protein [K03587; EC 3.4.16.4]
* AWQ21_03375: D-alanyl-D-alanine carboxypeptidase/D-alanyl-D-alanine-endopeptidase [K07259; EC 3.4.16.4, 3.4.21.-]
* AWQ21_10880: D-alanyl-D-alanine carboxypeptidase [K07260; EC 3.4.17.14]

Compounds on the reference map, across all species
UDP-N-acetyl-alpha-D-glucosamine; D-Alanine; trans,trans-Farnesyl diphosphate; UDP-N-acetylmuramoyl-L-alanyl-D-glutamate; D-Alanyl-D-alanine; UDP-N-acetylmuramate; UDP-N-acetylmuramoyl-L-alanine; di-trans,poly-cis-Undecaprenyl diphosphate; UDP-N-acetyl-3-(1-carboxyvinyl)-D-glucosamine; UDPMurNAc(oyl-L-Ala-D-gamma-Glu-L-Lys-D-Ala-D-Ala); MurAc(oyl-L-Ala-D-gamma-Glu-L-Lys-D-Ala-D-Ala)-diphospho-undecaprenol; UDP-N-acetylmuramoyl-L-alanyl-gamma-D-glutamyl-meso-2,6-diaminopimelate; UDP-N-acetylmuramoyl-L-alanyl-D-glutamyl-6-carboxy-L-lysyl-D-alanyl-D-alanine; UDP-N-acetylmuramoyl-L-alanyl-gamma-D-glutamyl-L-lysine; Undecaprenyl-diphospho-N-acetylmuramoyl-(N-acetylglucosamine)-L-alanyl-gamma-D-glutamyl-L-lysyl-D-alanyl-D-alanine; Undecaprenyl-diphospho-N-acetylmuramoyl-(N-acetylglucosamine)-L-alanyl-D-isoglutaminyl-L-lysyl-D-alanyl-D-alanine; Undecaprenyl-diphospho-N-acetylmuramoyl-(N-acetylglucosamine)-L-alanyl-D-isoglutaminyl-L-lysyl-(glycyl)5-D-alanyl-D-alanine; Crosslinked peptidoglycan; Undecaprenyl-diphospho-N-acetylmuramoyl-L-alanyl-D-glutamyl-meso-2,6-diaminopimeloyl-D-alanyl-D-alanine; Undecaprenyl-diphospho-N-acetylmuramoyl-(N-acetylglucosamine)-L-alanyl-D-glutamyl-meso-2,6-diaminopimeloyl-D-alanyl-D-alanine; Undecaprenyl-diphospho-N-acetylmuramoyl-(N-acetylglucosamine)-L-alanyl-D-isoglutaminyl-L-lysyl-(glycyl)-D-alanyl-D-alanine; Undecaprenyl-diphospho-N-acetylmuramoyl-(N-acetylglucosamine)-L-alanyl-D-isoglutaminyl-L-lysyl-(glycyl)3-D-alanyl-D-alanine; Undecaprenyl-diphospho-N-acetylmuramoyl-(N-acetylglucosamine)-L-alanyl-gamma-D-glutamyl-L-lysyl-(L-alanyl-L-alanyl)-D-alanyl-D-alanine; Undecaprenyl-diphospho-N-acetylmuramoyl-(N-acetylglucosamine)-L-alanyl-gamma-D-glutamyl-L-lysyl-(L-alanyl)-D-alanyl-D-alanine; di-trans,poly-cis-Undecaprenyl phosphate; di-trans,poly-cis-Undecaprenol; UDP-N-acetyl-alpha-D-muramoyl-L-alanyl-L-glutamate

Related pathways
* D-Amino acid metabolism; Amino sugar and nucleotide sugar metabolism; Terpenoid backbone biosynthesis
